One subsystem of P1_B3 (Mvgnu/glyclact), a genome-scale metabolic model of an organism or community that the file does not name: 6 reactions and 3 genes.
The model file names no subsystems; reactions are grouped by the subsystem or pathway that their identifiers have in BiGG, VMH, KEGG or MetaCyc, so a group may be only a fragment of its pathway.

1. A6PAG
   ATP + D-Galactose → ADP + D-Galactose 6-phosphate + H+  (cytosol)

2. ABFPT2
   ATP + Beta-D-fructose → ADP + D-Fructose 6-phosphate + H+  (cytosol)

3. D Fructose 1 phosphate D glyceraldehyde 3 phosphate lyase, EC 4.1.2.13
   D-Fructose 1-phosphate ⇌ Dihydroxyacetone phosphate + D-Glyceraldehyde  (cytosol)
   Genes: BBFJKGGH_04383
   Rhea 30851, 30852; KEGG R02568; MetaNetX MNXR99460

4. Mannose 1 phosphate guanylyltransferase, EC 2.7.7.13
   GTP + H+ + D-Mannose 1-phosphate → GDP-D-mannose + Diphosphate  (cytosol)
   Genes: BBFJKGGH_03861
   Rhea 15229, 15230; KEGG R00885; MetaNetX MNXR101375

5. L-rhamnose transport via proton symport
   H+ [extracellular space] + L-Rhamnose [extracellular space] → H+ [cytosol] + L-Rhamnose [cytosol]
   Genes: BBFJKGGH_03098
   Rhea 29947, 29948; MetaNetX MNXR104041

6. D sorbitol dehydrogenase  D fructose producing, EC 1.1.1.14, 1.1.1.15
   NAD+ + D-Sorbitol → D-Fructose + H+ + NADH  (cytosol)
   Rhea 33031, 33032; KEGG R00875; MetaNetX MNXR104283

Genes: BBFJKGGH_04383, BBFJKGGH_03861, BBFJKGGH_03098

Subsystem: Fructose and mannose metabolism